1261063.4 (emmamglass/bacterialvaginosis_interactions): Drug metabolism - other enzymes
Organism: Gardnerella pickettii JCP8017B
6 reactions and 5 genes.
The model file names no subsystems; reactions are grouped by the subsystem or pathway that their identifiers have in BiGG, VMH, KEGG or MetaCyc, so a group may be only a fragment of its pathway.
Identifiers like psyt:DSAG12_03462 are KEGG genes, often of other species, which seem to stand in for this genome's matching genes.

- 5-FU + Ribose 1-phosphate → 5-Fluorouridine + Phosphate in the cytosol. 5-fluorouridine:phosphate alpha-D-ribosyltransferase (EC 2.4.2.3), encoded by psyt:DSAG12_03462.
- 6-Methylmercaptopurine + PRPP ⇌ 6-Methylthioinosine-5'-monophosphate + PPi + H+ in the cytosol. 6-Methylthiopurine 5'-Monophosphate Ribonucleotide:Diphosphate Phospho-D-Ribosyltransferase (EC 2.4.2.8), encoded by gvg:HMPREF0421_20441.
- Mercaptopurine + PRPP ⇌ 6-Thioinosine 5'-monophosphate + PPi + H+ in the cytosol. 6-Thioinosine 5'-Monophosphate:Diphosphate Phospho-D-Ribosyltransferase (EC 2.4.2.8), encoded by gvg:HMPREF0421_20441.
- 6-Thioinosine 5'-monophosphate + H2O + NAD ⇌ 6-Thioxanthine 5'-monophosphate + NADH + H+ in the cytosol. 6-thioinosine 5'-monophosphate:NAD+ oxidoreductase (EC 1.1.1.205), encoded by gvh:HMPREF9231_0768 or gvg:HMPREF0421_20943.
- H2O + ATP + L-Glutamine + 6-Thioxanthine 5'-monophosphate ⇌ 6-Thioguanosine monophosphate + PPi + AMP + L-Glutamate + 3 H+ in the cytosol. 6-Thioxanthine 5'-Monophosphate:L-Glutamine Amido-Ligase (Amp-Forming) (EC 6.3.5.2), encoded by gvh:HMPREF9231_0973.
- Thioguanine + PRPP ⇌ 6-Thioguanosine monophosphate + PPi + H+ in the cytosol. 6-Thioguanosine Monophosphate:Diphosphate Phospho-D-Ribosyltransferase (EC 2.4.2.8), encoded by gvg:HMPREF0421_20441.